One subsystem of filtered-Reactions.tbl (DriesClose/Validation-PaRMMoSaHN), a genome-scale metabolic model of an organism or community that the file does not name: 16 reactions and 2 genes.

reaction | equation | compartment | EC | gene rule | PMID
ATP:2'-deoxy-5-hydroxymethylcytidine-5'-diphosphate phosphotransferase | ATP + 2'-Deoxy-5-hydroxymethylcytidine-5'-diphosphate <-> ADP + 2'-Deoxy-5-hydroxymethylcytidine-5'-triphosphate | cytosol | 2.7.4.6 | KMAKEL_14685 | -
ATP:UDP phosphotransferase | ATP + UDP <-> ADP + UTP | cytosol | 2.7.4.6 | KMAKEL_14685 | -
Anaerobic Uridine desoxribonucleotide-triphosphate reductase | H+ + UTP + Formate -> CO2 + H2O + dUTP | cytosol | 1.1.98.6 | KMAKEL_12755 | -
ATP:dUDP phosphotransferase | ATP + dUDP <-> ADP + dUTP | cytosol | 2.7.4.6 | KMAKEL_14685 | -
ATP:GDP phosphotransferase | ATP + GDP <-> ADP + GTP | cytosol | 2.7.4.6 | KMAKEL_14685 | -
ATP:nucleoside-diphosphate phosphotransferase | ATP + NDP <-> ADP + NTP | cytosol | 2.7.4.6 | KMAKEL_14685 | -
ATP:CDP phosphotransferase | ATP + CDP <-> ADP + CTP | cytosol | 2.7.4.6 | KMAKEL_14685 | -
Anaerobic Cytosine desoxribonucleotide-triphosphate reductase | H+ + Formate + CTP -> CO2 + H2O + dCTP | cytosol | 1.1.98.6 | KMAKEL_12755 | -
ATP:dCDP phosphotransferase | ATP + dCDP <-> ADP + dCTP | cytosol | 2.7.4.6 | KMAKEL_14685 | -
ATP:IDP phosphotransferase | ATP + IDP <-> ADP + ITP | cytosol | 2.7.4.6 | KMAKEL_14685 | -
ATP:dADP phosphotransferase | ATP + dADP <-> ADP + dATP | cytosol | 2.7.4.6 | KMAKEL_14685 | -
ATP:dGDP phosphotransferase | ATP + dGDP <-> ADP + dGTP | cytosol | 2.7.4.6 | KMAKEL_14685 | -
ATP:dTDP phosphotransferase | ATP + dTDP <-> ADP + TTP | cytosol | 2.7.4.6 | KMAKEL_14685 | -
ATP:dIDP phosphotransferase | ATP + dIDP <-> ADP + dITP | cytosol | 2.7.4.6 | KMAKEL_14685 | -
Anaerobic Adenosine desoxribonucleotide-triphosphate reductase | H+ + ATP + Formate -> CO2 + H2O + dATP | cytosol | 1.1.98.6 | KMAKEL_12755 | -
Anaerobic Guanine desoxribonucleotide-triphosphate reductase | H+ + Formate + GTP -> CO2 + H2O + dGTP | cytosol | 1.1.98.6 | KMAKEL_12755 | -

Subsystem: guanosine deoxyribonucleotides de novo biosynthesis II